Path2Models BMID000000141279: Benzoate degradation
Organism: Melissococcus plutonius (strain DAT561)
2 reactions and 2 genes.
The model assigns no subsystems; reactions are grouped by the KEGG pathway of their KEGG reaction, so a group may be only a fragment of its pathway. Arrows are two-way because the pipeline did not curate directions.

1. 4-Carboxymuconolactone carboxy-lyase, EC 4.1.1.44
   H(+) + 2-(carboxylatomethyl)-5-oxo-2,5-dihydro-2-furoate(2-) ⇌ CO(2) + 5-oxo-4,5-dihydro-2-furylacetate  (intracellular)
   Genes: MPD5_1248

2. acetaldehyde:NAD+ oxidoreductase (CoA-acetylating), EC 1.2.1.10
   H(+) + NADH(2-) + acetyl-CoA(4-) ⇌ CoA + acetaldehyde + NAD(+)  (intracellular)
   Genes: MPD5_1237